Path2Models BMID000000140400: Ascorbate and aldarate metabolism
Organism: Eubacterium limosum (strain KIST612)
7 reactions and 10 genes.
The model assigns no subsystems; reactions are grouped by the KEGG pathway of their KEGG reaction, so a group may be only a fragment of its pathway. Arrows are two-way because the pipeline did not curate directions.

- H(+) + 3-dehydro-L-gulonate 6-phosphate + ADP <-> ATP + 3-dehydro-L-gulonate in the intracellular. ATP:3-dehydro-L-gulonate 6-phosphotransferase (EC 2.7.1.53), encoded by ELI_2866.
- D-xylulose 5-phosphate(2-) <-> L-ribulose 5-phosphate(2-) in the intracellular. L-ribulose-5-phosphate 4-epimerase (EC 5.1.3.4), encoded by ELI_1366 or MetaCyc_GH0C_1364_MONOMER.
- H2O + UDP-D-glucose(2-) + 2 NAD(+) <-> 3 H(+) + 2 NADH(2-) + UDP-alpha-D-glucuronate(3-) in the intracellular. UDP-glucose:NAD+ 6-oxidoreductase (EC 1.1.1.22), encoded by ELI_1796 or ELI_4123 or MetaCyc_GH0C_2403_MONOMER or MetaCyc_GH0C_2695_MONOMER or MetaCyc_GH0C_4184_MONOMER.
- H2O + L-gulono-1,4-lactone <-> H(+) + L-gulonate in the intracellular. L-Gulono-1,4-lactone lactonohydrolase (EC 3.1.1.17, 3.1.1.25), encoded by ELI_2936.
- pyruvate + 2-hydroxy-3-oxopropanoate <-> 5-dehydro-4-deoxy-D-glucarate(2-) in the intracellular. 5-Dehydro-4-deoxy-D-glucarate tartronate-semialdehyde-lyase (EC 4.1.2.20), encoded by MetaCyc_GH0C_2931_MONOMER.
- H2O + 5-dehydro-4-deoxy-D-glucarate(2-) <-> D-glucarate in the intracellular. D-Glucarate hydro-lyase (EC 4.2.1.40), no gene assigned.
- H2O + 5-dehydro-4-deoxy-D-glucarate(2-) <-> D-galactarate in the intracellular. galactarate hydro-lyase (5-dehydro-4-deoxy-D-glucarate-forming) (EC 4.2.1.42), no gene assigned.

Genes: ELI_2866, ELI_1366, MetaCyc_GH0C_1364_MONOMER, ELI_1796, ELI_4123, MetaCyc_GH0C_2403_MONOMER, MetaCyc_GH0C_2695_MONOMER, MetaCyc_GH0C_4184_MONOMER, ELI_2936, MetaCyc_GH0C_2931_MONOMER